One subsystem of Path2Models BMID000000142206, a genome-scale metabolic model of Bacillus thuringiensis HD-789: 1 reaction and 7 genes.
The model assigns no subsystems; reactions are grouped by the KEGG pathway of their KEGG reaction, so a group may be only a fragment of its pathway. Arrows are two-way because the pipeline did not curate directions.

1. Acetyl-CoA:carbon-dioxide ligase (ADP-forming), EC 6.4.1.2
   H(+) + malonyl-CoA(5-) + ADP + phosphate <-> acetyl-CoA(4-) + ATP + bicarbonate  (intracellular)
   Genes: BTF1_09940 or BTF1_09945 or BTF1_13380 or BTF1_19320 or BTF1_19325 or BTF1_21545 or BTF1_21550

Genes: BTF1_09940, BTF1_09945, BTF1_13380, BTF1_19320, BTF1_19325, BTF1_21545, BTF1_21550

Subsystem: Aflatoxin biosynthesis